Starch and sucrose metabolism in Enterococcus faecium E1626
Subsystem of AGORA2 Enterococcus faecium E1626, a genome-scale metabolic model of Enterococcus faecium E1626, version 2.01. It holds 9 reactions and 12 genes.

reaction | equation | compartment | EC | gene rule | PMID
1,4-beta-D-Glucan glucohydrolase | cellobiose + H2O → 2 D-glucose | cytosol | 3.2.1.21 | OIQ_RS11650 or OIQ_RS17125 or OIQ_RS10660 or OIQ_RS13030 or OIQ_RS13255 or OIQ_RS14490 | -
beta-glucosidase (methyl-alpha-D-glucoside) | H2O + alpha-Methyl-D-glucoside ⇌ D-glucose + methanol | cytosol | 3.2.1.21 | OIQ_RS17125 or OIQ_RS11650 or OIQ_RS10660 or OIQ_RS13255 or OIQ_RS13030 or OIQ_RS14490 | -
beta-glucosidase | H2O + beta-Methylglucoside ⇌ D-glucose + methanol | cytosol | 3.2.1.21 | OIQ_RS14490 or OIQ_RS13030 or OIQ_RS13255 or OIQ_RS10660 or OIQ_RS17125 or OIQ_RS11650 | -
Maltose phosphorylase | Maltose + phosphate ⇌ beta D-Glucose 1-phosphate + D-glucose | cytosol | 2.4.1.8 | (OIQ_RS14085 or OIQ_RS17760) and (OIQ_RS17760 or OIQ_RS14085) | -
alpha,alpha-Trehalose:orthophosphate beta-D-glucosyltransferase | phosphate + Trehalose ⇌ beta D-Glucose 1-phosphate + D-glucose | cytosol | 2.4.1.64 | (OIQ_RS17760 or OIQ_RS14085) and (OIQ_RS17760 or OIQ_RS14085) | -
Alpha-Glucosidase | H2O + Maltose → 2 D-glucose | cytosol | 3.2.1.20 | OIQ_RS08950 | -
maltose-6-phosphate hydrolase | H2O + Maltose 6-phosphate → D-Glucose 6-phosphate + D-glucose | cytosol | 3.2.1.122 | OIQ_RS11040 | -
maltose O-acetyltransferase | Acetyl-CoA + Maltose ⇌ Acetyl-maltose + CoA | cytosol | 2.3.1.79 | OIQ_RS15070 | -
trehalose-6-phosphate hydrolase | H2O + alpha,alpha-Trehalose 6-phosphate → D-Glucose 6-phosphate + D-glucose | cytosol | 3.2.1.93 | OIQ_RS13895 | -